Phenylalanine metabolism in Moraxella catarrhalis RH4
Subsystem of 749219.3 (emmamglass/PATHGENN), a genome-scale metabolic model of Moraxella catarrhalis RH4. It holds 10 reactions and 13 genes.
The model file names no subsystems; reactions are grouped by the subsystem or pathway that their identifiers have in BiGG, VMH, KEGG or MetaCyc, so a group may be only a fragment of its pathway.
Identifiers like dex:HWD60_13890 are KEGG genes, often of other species, which seem to stand in for this genome's matching genes.

1. 2,3-Dehydroadipyl-Coa Hydratase, EC 4.2.1.17
   (3S)-3-Hydroxyadipyl-CoA <=> 5-Carboxy-2-pentenoyl-CoA + H2O  (cytosol)
   Genes: dex:HWD60_13890 or anx:ACH33_09500 or mct:MCR_0091

2. Succinyl-CoA:acetyl-CoA C-acyltransferase, EC 2.3.1.-, 2.3.1.16, 2.3.1.174
   Acetyl-CoA + Succinyl-CoA <=> 3-Oxoadipyl-CoA + CoA  (cytosol)
   Genes: mct:MCR_0092

3. 3-Hydroxyadipyl-Coa Dehydrogenase, EC 1.1.1.157, 1.1.1.35
   NAD + (3S)-3-Hydroxyadipyl-CoA <=> NADH + H+ + 3-Oxoadipyl-CoA  (cytosol)
   Genes: mct:MCR_0091

4. 2-phenylacetamide amidohydrolase, EC 3.5.1.4
   2-Phenylacetamide + H2O + H+ <=> NH3 + PACT  (cytosol)
   Genes: vei:Veis_0353 or lagg:B0E33_10030

5. Phenylacetate-Coa Ligase, EC 6.2.1.30
   ATP + CoA + PACT => Phenylacetyl-CoA + PPi + AMP + 2 H+  (cytosol)
   Genes: dba:Dbac_1405

6. R09840, EC 3.1.2.-
   H2O + Phenylacetyl-CoA => 2-phenylacetate + CoA + H+  (cytosol)
   Genes: koc:AB185_21660

7. Phenylacetyl-Coa:Oxygen Oxidoreductase (1,2-Epoxidizing), EC 1.14.13.149
   NADPH + O2 + H+ + Phenylacetyl-CoA => 2-(1,2-Epoxy-1,2-dihydrophenyl)acetyl-CoA + H2O + NADP  (cytosol)
   Genes: slau:SLA_0398

8. Phenylalanine Transaminase, EC 2.6.1.1, 2.6.1.5, 2.6.1.57
   L-Glutamate + Phenylpyruvate <=> 2-Oxoglutarate + L-Phenylalanine  (cytosol)
   Genes: mct:MCR_1745 or mct:MCR_1818

9. Phenylpropanoate:NAD+ delta2-oxidoreductase, EC 1.3.1.31
   (E)-Cinnamate + NADH + H+ <=> Phenylpropanoate + NAD  (cytosol)
   Genes: cdrk:B9W14_03570

10. Phenylpyruvate Dioxygenase, EC 1.13.11.27
   O2 + Phenylpyruvate => 2-Hydroxyphenylacetate + CO2  (cytosol)
   Genes: mct:MCR_1012